Pathway: Microbial metabolism in diverse environments - Chloroflexus aurantiacus (part 1 of 2)
KEGG pathway cau01120
Organism: Chloroflexus aurantiacus (Prokaryotes > Bacteria > Chloroflexota > Chloroflexus)
Genes are placed on KEGG's reference pathway by orthology. The organism may not use every step.
Class: Pathway map

[3-Hydroxypropionate bi-cycle (module M00376, complete in this genome)]
1) Acetyl-CoA <=> Malonyl-CoA. ATP + Acetyl-CoA + HCO3- <=> ADP + Orthophosphate + Malonyl-CoA (R00742, EC 6.4.1.2). Catalysed by acetyl-CoA carboxylase, biotin carboxylase subunit: Caur_3421; acetyl-CoA carboxylase carboxyl transferase subunit alpha: Caur_1647; acetyl-CoA carboxylase carboxyl transferase subunit beta: Caur_1648; acetyl-CoA carboxylase biotin carboxyl carrier protein: Caur_3739; acetyl-CoA/propionyl-CoA/long-chain acyl-CoA carboxylase, biotin carboxylase, biotin carboxyl carrier protein: Caur_1378.
2) Malonyl-CoA <=> 3-Oxopropanoate. 3-Oxopropanoate + CoA + NADP+ <=> Malonyl-CoA + NADPH + H+ (R00740, EC 1.2.1.75). Catalysed by malonyl-CoA reductase / 3-hydroxypropionate dehydrogenase (NADP+): Caur_2614.
3) 3-Oxopropanoate <=> 3-Hydroxypropanoate. 3-Hydroxypropanoate + NADP+ <=> 3-Oxopropanoate + NADPH + H+ (R09289, EC 1.1.1.298). Catalysed by malonyl-CoA reductase / 3-hydroxypropionate dehydrogenase (NADP+): Caur_2614.
4) 3-Hydroxypropanoate <=> 3-Hydroxypropionyl-CoA. 3-Hydroxypropionyl-CoA + Diphosphate + AMP <=> 3-Hydroxypropanoate + CoA + ATP (R09286, EC 6.2.1.36). Catalysed by acrylyl-CoA reductase (NADPH) / 3-hydroxypropionyl-CoA dehydratase / 3-hydroxypropionyl-CoA synthetase: Caur_0613.
5) 3-Hydroxypropionyl-CoA <=> Propenoyl-CoA. 3-Hydroxypropionyl-CoA <=> Propenoyl-CoA + H2O (R03045, EC 4.2.1.116, 4.2.1.17). Catalysed by enoyl-CoA hydratase: Caur_0101; acrylyl-CoA reductase (NADPH) / 3-hydroxypropionyl-CoA dehydratase / 3-hydroxypropionyl-CoA synthetase: Caur_0613.
6) Propenoyl-CoA <=> Propanoyl-CoA. Propanoyl-CoA + NADP+ <=> Propenoyl-CoA + NADPH + H+ (R00919, EC 1.3.1.84, 1.3.1.-). Catalysed by acrylyl-CoA reductase (NADPH) / 3-hydroxypropionyl-CoA dehydratase / 3-hydroxypropionyl-CoA synthetase: Caur_0613; acrylyl-CoA reductase (NADPH): Caur_2992.
7) Propanoyl-CoA <=> (S)-Methylmalonyl-CoA. ATP + Propanoyl-CoA + HCO3- <=> ADP + Orthophosphate + (S)-Methylmalonyl-CoA (R01859, EC 6.4.1.3). Catalysed by acetyl-CoA/propionyl-CoA/long-chain acyl-CoA carboxylase, biotin carboxylase, biotin carboxyl carrier protein: Caur_1378; propionyl-CoA carboxylase: Caur_2034.
8) (S)-Methylmalonyl-CoA <=> (R)-Methylmalonyl-CoA. (R)-Methylmalonyl-CoA <=> (S)-Methylmalonyl-CoA (R02765, EC 5.1.99.1). Catalysed by methylmalonyl-CoA/ethylmalonyl-CoA epimerase: Caur_3037.
9) (R)-Methylmalonyl-CoA <=> Succinyl-CoA (R00833, EC 5.4.99.2). Catalysed by methylmalonyl-CoA mutase: Caur_2508, Caur_2509; methylmalonyl-CoA mutase, N-terminal domain: Caur_1844; methylmalonyl-CoA mutase, C-terminal domain: Caur_0042.
10) Succinyl-CoA <=> Succinate. Succinyl-CoA + (S)-Malate <=> Succinate + L-Malyl-CoA (R00406, EC 2.8.3.22). Catalysed by succinyl-CoA:(S)-malate CoA-transferase subunit A: Caur_0179; succinyl-CoA:(S)-malate CoA-transferase subunit B: Caur_0178.
11) Succinate <=> Fumarate. Quinone + Succinate <=> Hydroquinone + Fumarate (R02164, EC 1.3.5.1). Catalysed by succinate dehydrogenase flavoprotein subunit: Caur_1881; succinate dehydrogenase iron-sulfur subunit: Caur_1880; succinate dehydrogenase cytochrome b subunit: Caur_1882.
12) Fumarate <=> (S)-Malate. (S)-Malate <=> Fumarate + H2O (R01082, EC 4.2.1.2). Catalysed by fumarate hydratase, class II: Caur_1443.
13) (S)-Malate <=> L-Malyl-CoA. Reaction R00406 (Caur_0179, Caur_0178), as in step 10 of module M00376.
14) L-Malyl-CoA <=> Acetyl-CoA + Glyoxylate (R00473, EC 4.1.3.24). Catalysed by malyl-CoA/(S)-citramalyl-CoA lyase: Caur_0174.
15) From the product of step 6: Propanoyl-CoA <=> L-erythro-3-Methylmalyl-CoA. Propanoyl-CoA + Glyoxylate <=> L-erythro-3-Methylmalyl-CoA (R00934, EC 4.1.3.24). Catalysed by malyl-CoA/(S)-citramalyl-CoA lyase: Caur_0174.
16) L-erythro-3-Methylmalyl-CoA <=> 2-Methylfumaryl-CoA. L-erythro-3-Methylmalyl-CoA <=> 2-Methylfumaryl-CoA + H2O (R05076, EC 4.2.1.148). Catalysed by 2-methylfumaryl-CoA hydratase: Caur_0173.
17) 2-Methylfumaryl-CoA <=> 3-Methylfumaryl-CoA (R09283, EC 5.4.1.3). Catalysed by 2-methylfumaryl-CoA isomerase: Caur_0175.
18) 3-Methylfumaryl-CoA <=> (3S)-Citramalyl-CoA. 3-Methylfumaryl-CoA + H2O <=> (3S)-Citramalyl-CoA (R09282, EC 4.2.1.153). Catalysed by 3-methylfumaryl-CoA hydratase: Caur_0180.
19) (3S)-Citramalyl-CoA <=> Acetyl-CoA + Pyruvate (R00237, EC 4.1.3.25). Catalysed by malyl-CoA/(S)-citramalyl-CoA lyase: Caur_0174.

[Pentose phosphate pathway (Pentose phosphate cycle) (module M00004, complete in this genome)]
1) beta-D-Glucose 6-phosphate <=> D-Glucono-1,5-lactone 6-phosphate. beta-D-Glucose 6-phosphate + NADP+ <=> D-Glucono-1,5-lactone 6-phosphate + NADPH + H+ (R02736, EC 1.1.1.363, 1.1.1.49). Catalysed by glucose-6-phosphate 1-dehydrogenase: Caur_0501. Alternatively: beta-D-Glucose 6-phosphate + NAD+ <=> D-Glucono-1,5-lactone 6-phosphate + NADH + H+ (R10907, EC 1.1.1.363). Catalysed by glucose-6-phosphate 1-dehydrogenase: Caur_0501.
2) D-Glucono-1,5-lactone 6-phosphate <=> 6-Phospho-D-gluconate. D-Glucono-1,5-lactone 6-phosphate + H2O <=> 6-Phospho-D-gluconate (R02035, EC 3.1.1.31). Catalysed by 6-phosphogluconolactonase: Caur_2552.
3) 6-Phospho-D-gluconate <=> D-Ribulose 5-phosphate. 6-Phospho-D-gluconate + NADP+ <=> D-Ribulose 5-phosphate + CO2 + NADPH + H+ (R01528, EC 1.1.1.44). Catalysed by 6-phosphogluconate dehydrogenase: Caur_0500. Alternatively: 6-Phospho-D-gluconate + NAD+ <=> D-Ribulose 5-phosphate + CO2 + NADH + H+ (R10221, EC 1.1.1.343). Catalysed by 6-phosphogluconate dehydrogenase: Caur_0500.
4) D-Ribulose 5-phosphate <=> D-Xylulose 5-phosphate (R01529, EC 5.1.3.1). Catalysed by ribulose-phosphate 3-epimerase: Caur_3197.
5) From the product of step 3: D-Ribulose 5-phosphate <=> D-Ribose 5-phosphate. D-Ribose 5-phosphate <=> D-Ribulose 5-phosphate (R01056, EC 5.3.1.6). Catalysed by ribose 5-phosphate isomerase A: Caur_3198; ribose 5-phosphate isomerase B: Caur_3092.
6) D-Ribose 5-phosphate + D-Xylulose 5-phosphate <=> Sedoheptulose 7-phosphate + D-Glyceraldehyde 3-phosphate. Sedoheptulose 7-phosphate + D-Glyceraldehyde 3-phosphate <=> D-Ribose 5-phosphate + D-Xylulose 5-phosphate (R01641, EC 2.2.1.1). Catalysed by transketolase: Caur_1827.
7) Sedoheptulose 7-phosphate + D-Glyceraldehyde 3-phosphate <=> D-Erythrose 4-phosphate + D-Fructose 6-phosphate (R08575, EC 2.2.1.2). Catalysed by transaldolase: Caur_2803.
8) D-Erythrose 4-phosphate + D-Xylulose 5-phosphate <=> D-Fructose 6-phosphate + D-Glyceraldehyde 3-phosphate. D-Fructose 6-phosphate + D-Glyceraldehyde 3-phosphate <=> D-Erythrose 4-phosphate + D-Xylulose 5-phosphate (R01067, EC 2.2.1.1). Catalysed by transketolase: Caur_1827.
9) D-Fructose 6-phosphate <=> alpha-D-Glucose 6-phosphate. alpha-D-Glucose 6-phosphate <=> D-Fructose 6-phosphate (R13199, EC 5.3.1.9). Catalysed by glucose-6-phosphate isomerase: Caur_2179.
10) alpha-D-Glucose 6-phosphate <=> beta-D-Glucose 6-phosphate (R02739, EC 5.3.1.9). Catalysed by glucose-6-phosphate isomerase: Caur_2179.

[Catechol meta-cleavage, catechol => acetyl-CoA / 4-methylcatechol => propanoyl-CoA (module M00569, complete in this genome)]
1) Catechol <=> 2-Hydroxymuconate semialdehyde. Catechol + Oxygen <=> 2-Hydroxymuconate semialdehyde (R00816, EC 1.13.11.2). Catalysed by catechol 2,3-dioxygenase: Caur_2791.
2) 2-Hydroxymuconate semialdehyde <=> 2-Hydroxymuconate. 2-Hydroxymuconate semialdehyde + NAD+ + H2O <=> 2-Hydroxymuconate + NADH + H+ (R02762, EC 1.2.1.85). Catalysed by aminomuconate-semialdehyde/2-hydroxymuconate-6-semialdehyde dehydrogenase: Caur_1356.
3) 2-Hydroxymuconate <=> gamma-Oxalocrotonate (R03966, EC 5.3.2.6). Catalysed by 4-oxalocrotonate tautomerase: Caur_1354.
4) gamma-Oxalocrotonate <=> 2-Hydroxy-2,4-pentadienoate. Reaction R02602. No gene is listed for this step.
  Alternative to steps 2-4: 2-Hydroxymuconate semialdehyde <=> 2-Hydroxy-2,4-pentadienoate. 2-Hydroxy-2,4-pentadienoate + Formate <=> 2-Hydroxymuconate semialdehyde + H2O (R02604, EC 3.7.1.9). Catalysed by 2-hydroxymuconate-semialdehyde hydrolase: Caur_1353.
5) 2-Hydroxy-2,4-pentadienoate <=> 4-Hydroxy-2-oxopentanoate. 2-Hydroxy-2,4-pentadienoate + H2O <=> 4-Hydroxy-2-oxopentanoate (R02601, EC 4.2.1.80). Catalysed by 2-keto-4-pentenoate hydratase: Caur_1357.
6) 4-Hydroxy-2-oxopentanoate <=> Pyruvate + Acetaldehyde. Acetaldehyde + Pyruvate <=> 4-Hydroxy-2-oxopentanoate (R00750, EC 4.1.3.39). Catalysed by 4-hydroxy 2-oxovalerate aldolase: Caur_1351.
7) Acetaldehyde <=> Acetyl-CoA. Acetaldehyde + CoA + NAD+ <=> Acetyl-CoA + NADH + H+ (R00228, EC 1.2.1.10). Catalysed by acetaldehyde dehydrogenase: Caur_1350.
8) New starting compound: 4-Methylcatechol <=> 2-Hydroxy-5-methyl-cis,cis-muconic semialdehyde. 4-Methylcatechol + Oxygen <=> 2-Hydroxy-5-methyl-cis,cis-muconic semialdehyde (R05295, EC 1.13.11.2). Catalysed by catechol 2,3-dioxygenase: Caur_2791.
9) 2-Hydroxy-5-methyl-cis,cis-muconic semialdehyde <=> 2-Hydroxy-5-methyl-cis,cis-muconate. 2-Hydroxy-5-methyl-cis,cis-muconic semialdehyde + NAD+ + H2O <=> 2-Hydroxy-5-methyl-cis,cis-muconate + NADH + H+ (R05353, EC 1.2.1.85). Catalysed by aminomuconate-semialdehyde/2-hydroxymuconate-6-semialdehyde dehydrogenase: Caur_1356.
10) 2-Hydroxy-5-methyl-cis,cis-muconate <=> 2-Oxo-5-methyl-cis-muconate (R05389, EC 5.3.2.6). Catalysed by 4-oxalocrotonate tautomerase: Caur_1354.
11) 2-Oxo-5-methyl-cis-muconate <=> 2-Hydroxy-cis-hex-2,4-dienoate. Reaction R05374. No gene is listed for this step.
  Alternative to steps 9-11: 2-Hydroxy-5-methyl-cis,cis-muconic semialdehyde <=> 2-Hydroxy-cis-hex-2,4-dienoate. 2-Hydroxy-5-methyl-cis,cis-muconic semialdehyde + H2O <=> Formate + 2-Hydroxy-cis-hex-2,4-dienoate (R05865, EC 3.7.1.9). Catalysed by 2-hydroxymuconate-semialdehyde hydrolase: Caur_1353.
12) 2-Hydroxy-cis-hex-2,4-dienoate <=> 4-Hydroxy-2-oxohexanoic acid. Reaction R05864. No gene is listed for this step.
13) 4-Hydroxy-2-oxohexanoic acid <=> Pyruvate + Propanal. Reaction R05298. No gene is listed for this step.
14) Propanal <=> Propanoyl-CoA. Reaction R09097. No gene is listed for this step.

[Assimilatory sulfate reduction, sulfate => H2S (module M00176, complete in this genome)]
1) Sulfate <=> Adenylyl sulfate. ATP + Sulfate <=> Diphosphate + Adenylyl sulfate (R00529, EC 2.7.7.4). Catalysed by sulfate adenylyltransferase: Caur_0690, Caur_2113.
2) Adenylyl sulfate <=> 3'-Phosphoadenylyl sulfate. ATP + Adenylyl sulfate <=> ADP + 3'-Phosphoadenylyl sulfate (R00509, EC 2.7.1.25). Catalysed by adenylylsulfate kinase: Caur_0692.
3) 3'-Phosphoadenylyl sulfate <=> Sulfite. Thioredoxin + 3'-Phosphoadenylyl sulfate <=> Thioredoxin disulfide + Sulfite + Adenosine 3',5'-bisphosphate (R02021, EC 1.8.4.8). Catalysed by phosphoadenosine phosphosulfate reductase: Caur_0691.
4) Sulfite <=> Hydrogen sulfide. Hydrogen sulfide + 6 Oxidized ferredoxin + 3 H2O <=> Sulfite + 6 Reduced ferredoxin + 6 H+ (R00859, EC 1.8.7.1). Catalysed by sulfite reductase (ferredoxin): Caur_0686.

[CAM (Crassulacean acid metabolism), dark (module M00168, complete in this genome)]
1) Phosphoenolpyruvate + CO2 <=> Oxaloacetate. Orthophosphate + Oxaloacetate <=> H2O + Phosphoenolpyruvate + CO2 (R00345, EC 4.1.1.31). Catalysed by phosphoenolpyruvate carboxylase: Caur_3161, Caur_3888.
2) Oxaloacetate <=> (S)-Malate. (S)-Malate + NAD+ <=> Oxaloacetate + NADH + H+ (R00342, EC 1.1.1.37). Catalysed by malate dehydrogenase: Caur_0900.

[Reductive citrate cycle (Arnon-Buchanan cycle) (module M00173, partly present)]
1) Acetyl-CoA <=> Pyruvate. 2 Reduced ferredoxin + Acetyl-CoA + CO2 + 2 H+ <=> 2 Oxidized ferredoxin + Pyruvate + CoA (R01196, EC 1.2.7.1, 1.2.7.11). Catalysed by 2-oxoglutarate/2-oxoacid ferredoxin oxidoreductase subunit alpha: Caur_0249, Caur_0952; 2-oxoglutarate/2-oxoacid ferredoxin oxidoreductase subunit beta: Caur_0250, Caur_0953; pyruvate-ferredoxin/flavodoxin oxidoreductase: Caur_2080. Alternatively: Pyruvate + CoA + Oxidized flavodoxin <=> Acetyl-CoA + CO2 + Reduced flavodoxin (R10866, EC 1.2.8.1). Catalysed by pyruvate-ferredoxin/flavodoxin oxidoreductase: Caur_2080.
2) Pyruvate <=> Phosphoenolpyruvate. ATP + Pyruvate + Orthophosphate <=> AMP + Phosphoenolpyruvate + Diphosphate (R00206, EC 2.7.9.1). Catalysed by pyruvate, orthophosphate dikinase: Caur_2963.
3) Phosphoenolpyruvate <=> Oxaloacetate. Reaction R00345 (Caur_3161, Caur_3888), as in step 1 of module M00168.
4) Oxaloacetate <=> (S)-Malate. Reaction R00342 (Caur_0900), as in step 2 of module M00168.
5) (S)-Malate <=> Fumarate. Reaction R01082 (Caur_1443), as in step 12 of module M00376.
6) Fumarate <=> Succinate. Reaction R02164 (Caur_1881, Caur_1880, Caur_1882), as in step 11 of module M00376.
7) Succinate <=> Succinyl-CoA. ATP + Succinate + CoA <=> ADP + Orthophosphate + Succinyl-CoA (R00405, EC 6.2.1.5). Catalysed by succinyl-CoA synthetase alpha subunit: Caur_0702; succinyl-CoA synthetase beta subunit: Caur_1121.
8) Succinyl-CoA <=> 2-Oxoglutarate. 2 Reduced ferredoxin + Succinyl-CoA + CO2 + 2 H+ <=> 2 Oxidized ferredoxin + 2-Oxoglutarate + CoA (R01197, EC 1.2.7.11, 1.2.7.3). Catalysed by 2-oxoglutarate/2-oxoacid ferredoxin oxidoreductase subunit alpha: Caur_0249, Caur_0952; 2-oxoglutarate/2-oxoacid ferredoxin oxidoreductase subunit beta: Caur_0250, Caur_0953.
9) 2-Oxoglutarate <=> Isocitrate. Isocitrate + NADP+ <=> 2-Oxoglutarate + CO2 + NADPH + H+ (R00267, EC 1.1.1.42). Catalysed by isocitrate dehydrogenase: Caur_2895.
10) Isocitrate <=> cis-Aconitate. Isocitrate <=> cis-Aconitate + H2O (R01900, EC 4.2.1.3). Catalysed by aconitate hydratase: Caur_3150.
11) cis-Aconitate <=> Citrate. Citrate <=> cis-Aconitate + H2O (R01325, EC 4.2.1.3). Catalysed by aconitate hydratase: Caur_3150.
12) Citrate <=> (3S)-Citryl-CoA. Reaction R01322. No gene is listed for this step.
13) (3S)-Citryl-CoA <=> Oxaloacetate + Acetyl-CoA. Reaction R00354. No gene is listed for this step.

[Methylaspartate cycle (module M00740, partly present)]
1) Oxaloacetate + Acetyl-CoA <=> Citrate. Citrate + CoA <=> Acetyl-CoA + H2O + Oxaloacetate (R00351, EC 2.3.3.1). Catalysed by citrate synthase: Caur_3809.
2) Citrate <=> cis-Aconitate. Reaction R01325 (Caur_3150), as in step 11 of module M00173.
3) cis-Aconitate <=> Isocitrate. Reaction R01900 (Caur_3150), as in step 10 of module M00173.
4) Isocitrate <=> Oxalosuccinate. Isocitrate + NADP+ <=> Oxalosuccinate + NADPH + H+ (R01899, EC 1.1.1.42). Catalysed by isocitrate dehydrogenase: Caur_2895.
5) Oxalosuccinate <=> 2-Oxoglutarate. Oxalosuccinate <=> 2-Oxoglutarate + CO2 (R00268, EC 1.1.1.42). Catalysed by isocitrate dehydrogenase: Caur_2895.
6) 2-Oxoglutarate <=> L-Glutamate. L-Glutamate + NADP+ + H2O <=> 2-Oxoglutarate + Ammonia + NADPH + H+ (R00248, EC 1.4.1.3). Catalysed by glutamate dehydrogenase (NAD(P)+): Caur_1698, Caur_2070.
7) L-Glutamate <=> L-threo-3-Methylaspartate. Reaction R00262. No gene is listed for this step.
8) L-threo-3-Methylaspartate <=> Mesaconate. Reaction R03696. No gene is listed for this step.
9) Mesaconate <=> 2-Methylfumaryl-CoA. Reaction R10904. No gene is listed for this step.
10) 2-Methylfumaryl-CoA <=> L-erythro-3-Methylmalyl-CoA. Reaction R05076 (Caur_0173), as in step 16 of module M00376.
11) L-erythro-3-Methylmalyl-CoA <=> Glyoxylate. Reaction R00934 (Caur_0174), as in step 15 of module M00376.
12) Glyoxylate + Acetyl-CoA <=> L-Malyl-CoA. Reaction R00473 (Caur_0174), as in step 14 of module M00376.
13) L-Malyl-CoA <=> (S)-Malate. Reaction R10612. No gene is listed for this step.
14) (S)-Malate <=> Oxaloacetate. Reaction R00342 (Caur_0900), as in step 2 of module M00168.

[Reductive pentose phosphate cycle (Calvin cycle) (module M00165, partly present)]
1) CO2 + D-Ribulose 1,5-bisphosphate <=> 3-Phospho-D-glycerate. Reaction R00024. No gene is listed for this step.
2) 3-Phospho-D-glycerate <=> 3-Phospho-D-glyceroyl phosphate. ATP + 3-Phospho-D-glycerate <=> ADP + 3-Phospho-D-glyceroyl phosphate (R01512, EC 2.7.2.3). Catalysed by phosphoglycerate kinase: Caur_2821.
3) 3-Phospho-D-glyceroyl phosphate <=> D-Glyceraldehyde 3-phosphate. D-Glyceraldehyde 3-phosphate + Orthophosphate + NAD+ <=> 3-Phospho-D-glyceroyl phosphate + NADH + H+ (R01061, EC 1.2.1.12). Catalysed by glyceraldehyde 3-phosphate dehydrogenase (phosphorylating): Caur_3729.
4) D-Glyceraldehyde 3-phosphate <=> Glycerone phosphate (R01015, EC 5.3.1.1). Catalysed by triosephosphate isomerase (TIM): Caur_3825.
5) D-Glyceraldehyde 3-phosphate + Glycerone phosphate <=> D-Fructose 1,6-bisphosphate. Reaction R01068. No gene is listed for this step.
6) D-Fructose 1,6-bisphosphate <=> D-Fructose 6-phosphate. D-Fructose 1,6-bisphosphate + H2O <=> D-Fructose 6-phosphate + Orthophosphate (R00762, EC 3.1.3.11). Catalysed by fructose-1,6-bisphosphatase II: Caur_1234, Caur_3319.
7) D-Fructose 6-phosphate + D-Glyceraldehyde 3-phosphate <=> D-Erythrose 4-phosphate + D-Xylulose 5-phosphate. Reaction R01067 (Caur_1827), as in step 8 of module M00004.
8) D-Erythrose 4-phosphate + Glycerone phosphate <=> Sedoheptulose 1,7-bisphosphate. Reaction R01829. No gene is listed for this step.
9) From the product of step 7: D-Erythrose 4-phosphate + D-Fructose 6-phosphate <=> Sedoheptulose 7-phosphate + D-Glyceraldehyde 3-phosphate. Reaction R08575 (Caur_2803), as in step 7 of module M00004.
10) From the product of step 8: Sedoheptulose 1,7-bisphosphate <=> Sedoheptulose 7-phosphate. Reaction R01845. No gene is listed for this step.
11) Sedoheptulose 7-phosphate + D-Glyceraldehyde 3-phosphate <=> D-Ribose 5-phosphate + D-Xylulose 5-phosphate. Reaction R01641 (Caur_1827), as in step 6 of module M00004.
12) D-Ribose 5-phosphate <=> D-Ribulose 5-phosphate. Reaction R01056 (Caur_3198, Caur_3092), as in step 5 of module M00004.
13) From the product of step 11: D-Xylulose 5-phosphate <=> D-Ribulose 5-phosphate. Reaction R01529 (Caur_3197), as in step 4 of module M00004.
14) D-Ribulose 5-phosphate <=> D-Ribulose 1,5-bisphosphate. ATP + D-Ribulose 5-phosphate <=> ADP + D-Ribulose 1,5-bisphosphate (R01523, EC 2.7.1.19). Catalysed by phosphoribulokinase: Caur_2804.

[Ethylmalonyl pathway (module M00373, partly present)]
1) Acetyl-CoA <=> Acetoacetyl-CoA. 2 Acetyl-CoA <=> CoA + Acetoacetyl-CoA (R00238, EC 2.3.1.16, 2.3.1.9). Catalysed by acetyl-CoA C-acetyltransferase: Caur_0234, Caur_1461, Caur_1540; acetyl-CoA acyltransferase: Caur_3220.
2) Acetoacetyl-CoA <=> (R)-3-Hydroxybutanoyl-CoA. (R)-3-Hydroxybutanoyl-CoA + NADP+ <=> Acetoacetyl-CoA + NADPH + H+ (R01977, EC 1.1.1.36). Catalysed by acetoacetyl-CoA reductase: Caur_1462.
3) (R)-3-Hydroxybutanoyl-CoA <=> Crotonoyl-CoA. Reaction R03027. No gene is listed for this step.
4) Crotonoyl-CoA <=> (2S)-Ethylmalonyl-CoA. Reaction R09291. No gene is listed for this step.
5) (2S)-Ethylmalonyl-CoA <=> (2R)-Ethylmalonyl-CoA (R09979, EC 5.1.99.1). Catalysed by methylmalonyl-CoA/ethylmalonyl-CoA epimerase: Caur_3037.
6) (2R)-Ethylmalonyl-CoA <=> (2S)-Methylsuccinyl-CoA. Reaction R09292. No gene is listed for this step.
7) (2S)-Methylsuccinyl-CoA <=> 2-Methylfumaryl-CoA. Reaction R09293. No gene is listed for this step.
8) 2-Methylfumaryl-CoA <=> L-erythro-3-Methylmalyl-CoA. Reaction R05076 (Caur_0173), as in step 16 of module M00376.
9) L-erythro-3-Methylmalyl-CoA <=> Propanoyl-CoA + Glyoxylate. Reaction R00934 (Caur_0174), as in step 15 of module M00376.
10) Glyoxylate <=> L-Malyl-CoA. Reaction R00473 (Caur_0174), as in step 14 of module M00376.
11) L-Malyl-CoA <=> (S)-Malate. Reaction R10612. No gene is listed for this step.
12) From the product of step 9: Propanoyl-CoA <=> (S)-Methylmalonyl-CoA. Reaction R01859 (Caur_1378, Caur_2034), as in step 7 of module M00376.
13) (S)-Methylmalonyl-CoA <=> (R)-Methylmalonyl-CoA. Reaction R02765 (Caur_3037), as in step 8 of module M00376.
14) (R)-Methylmalonyl-CoA <=> Succinyl-CoA. Reaction R00833 (Caur_2508, Caur_2509, Caur_1844, Caur_0042), as in step 9 of module M00376.

[Formaldehyde assimilation, serine pathway (module M00346, partly present)]
1) Glycine <=> L-Serine. 5,10-Methylenetetrahydrofolate + Glycine + H2O <=> Tetrahydrofolate + L-Serine (R00945, EC 2.1.2.1). Catalysed by glycine hydroxymethyltransferase: Caur_2543.
2) L-Serine <=> Hydroxypyruvate. Reaction R00588. No gene is listed for this step.
3) Hydroxypyruvate <=> D-Glycerate. D-Glycerate + NAD+ <=> Hydroxypyruvate + NADH + H+ (R01388, EC 1.1.1.26). Catalysed by glyoxylate reductase: Caur_0825.
4) D-Glycerate <=> 2-Phospho-D-glycerate. D-Glycerate + ATP <=> 2-Phospho-D-glycerate + ADP (R08572, EC 2.7.1.165). Catalysed by glycerate 2-kinase: Caur_0619.
5) 2-Phospho-D-glycerate <=> Phosphoenolpyruvate. 2-Phospho-D-glycerate <=> Phosphoenolpyruvate + H2O (R00658, EC 4.2.1.11). Catalysed by enolase 1/2/3: Caur_3808.
6) Phosphoenolpyruvate <=> Oxaloacetate. Reaction R00345 (Caur_3161, Caur_3888), as in step 1 of module M00168.
7) Oxaloacetate <=> (S)-Malate. Reaction R00342 (Caur_0900), as in step 2 of module M00168.
8) (S)-Malate <=> L-Malyl-CoA. Reaction R01256. No gene is listed for this step.
9) L-Malyl-CoA <=> Glyoxylate. Reaction R00473 (Caur_0174), as in step 14 of module M00376.
10) Glyoxylate <=> Glycine. Reaction R00588. No gene is listed for this step.

[F420 biosynthesis, archaea (module M00378, partly present)]
1) 5-Amino-6-(1-D-ribitylamino)uracil <=> 5-Amino-5-(4-hydroxybenzyl)-6-(D-ribitylimino)-5,6-dihydrouracil. Reaction R12161. No gene is listed for this step.
2) 5-Amino-5-(4-hydroxybenzyl)-6-(D-ribitylimino)-5,6-dihydrouracil <=> 7,8-Didemethyl-8-hydroxy-5-deazariboflavin. Reaction R12162. No gene is listed for this step.
3) New starting compound: (2S)-2-Phospholactate <=> (2S)-Lactyl-2-diphospho-5'-guanosine. (2S)-2-Phospholactate + GTP <=> (2S)-Lactyl-2-diphospho-5'-guanosine + Diphosphate (R09397, EC 2.7.7.68). Catalysed by 2-phospho-L-lactate/phosphoenolpyruvate guanylyltransferase: Caur_0203.
4) (2S)-Lactyl-2-diphospho-5'-guanosine + 7,8-Didemethyl-8-hydroxy-5-deazariboflavin <=> Coenzyme F420-0. 7,8-Didemethyl-8-hydroxy-5-deazariboflavin + (2S)-Lactyl-2-diphospho-5'-guanosine <=> Coenzyme F420-0 + GMP (R09398, EC 2.7.8.28). Catalysed by LPPG:FO 2-phospho-L-lactate transferase: Caur_0204.
5) Coenzyme F420-0 <=> Coenzyme F420-1. Coenzyme F420-0 + GTP + L-Glutamate <=> Coenzyme F420-1 + GDP + Orthophosphate (R09399, EC 6.3.2.31). Catalysed by coenzyme F420-0:L-glutamate ligase / coenzyme F420-1:gamma-L-glutamate ligase: Caur_3615.
6) Coenzyme F420-1 <=> Coenzyme F420. Coenzyme F420-1 + GTP + L-Glutamate <=> Coenzyme F420 + GDP + Orthophosphate (R09400, EC 6.3.2.34). Catalysed by coenzyme F420-0:L-glutamate ligase / coenzyme F420-1:gamma-L-glutamate ligase: Caur_3615.

[Further reactions]
  Crotonoyl-CoA <=> (S)-3-Hydroxybutanoyl-CoA. (S)-3-Hydroxybutanoyl-CoA <=> Crotonoyl-CoA + H2O (R03026, EC 4.2.1.17). Catalysed by enoyl-CoA hydratase: Caur_0101.
  (S)-3-Hydroxybutanoyl-CoA <=> Acetoacetyl-CoA. (S)-3-Hydroxybutanoyl-CoA + NAD+ <=> Acetoacetyl-CoA + NADH + H+ (R01975, EC 1.1.1.35). Catalysed by 3-hydroxyacyl-CoA dehydrogenase: Caur_3221.
  2-Oxoglutarate + Acetyl-CoA <=> (R)-2-Hydroxybutane-1,2,4-tricarboxylate. Acetyl-CoA + H2O + 2-Oxoglutarate <=> (R)-2-Hydroxybutane-1,2,4-tricarboxylate + CoA (R00271, EC 2.3.3.14). Catalysed by homocitrate synthase: Caur_0328.
  (R)-2-Hydroxybutane-1,2,4-tricarboxylate <=> (Z)-But-1-ene-1,2,4-tricarboxylate. (R)-2-Hydroxybutane-1,2,4-tricarboxylate <=> (Z)-But-1-ene-1,2,4-tricarboxylate + H2O (R03444, EC 4.2.1.114). Catalysed by methanogen homoaconitase large subunit: Caur_0329; methanogen homoaconitase small subunit: Caur_0330.
  (Z)-But-1-ene-1,2,4-tricarboxylate <=> Homoisocitrate. Homoisocitrate <=> (Z)-But-1-ene-1,2,4-tricarboxylate + H2O (R04371, EC 4.2.1.114). Catalysed by methanogen homoaconitase large subunit: Caur_0329; methanogen homoaconitase small subunit: Caur_0330.
  (R)-2-Hydroxybutane-1,2,4-tricarboxylate <=> Homoisocitrate (R09720, EC 4.2.1.114). Catalysed by methanogen homoaconitase large subunit: Caur_0329; methanogen homoaconitase small subunit: Caur_0330.
  Homoisocitrate <=> 2-Oxoadipate. Homoisocitrate + NAD+ <=> 2-Oxoadipate + CO2 + NADH + H+ (R01934, EC 1.1.1.87). Catalysed by homoisocitrate dehydrogenase: Caur_0331.
  (R)-(Homo)2-citrate <=> cis-(Homo)2-aconitate. (R)-(Homo)2-citrate <=> cis-(Homo)2-aconitate + H2O (R10392, EC 4.2.1.114). Catalysed by methanogen homoaconitase large subunit: Caur_0329; methanogen homoaconitase small subunit: Caur_0330.
  cis-(Homo)2-aconitate <=> (-)-threo-Iso(homo)2-citrate. cis-(Homo)2-aconitate + H2O <=> (-)-threo-Iso(homo)2-citrate (R10393, EC 4.2.1.114). Catalysed by methanogen homoaconitase large subunit: Caur_0329; methanogen homoaconitase small subunit: Caur_0330.
  (R)-(Homo)2-citrate <=> (-)-threo-Iso(homo)2-citrate (R10391, EC 4.2.1.114). Catalysed by methanogen homoaconitase large subunit: Caur_0329; methanogen homoaconitase small subunit: Caur_0330.
  (R)-(Homo)3-citrate <=> cis-(Homo)3-aconitate. (R)-(Homo)3-citrate <=> cis-(Homo)3-aconitate + H2O (R10395, EC 4.2.1.114). Catalysed by methanogen homoaconitase large subunit: Caur_0329; methanogen homoaconitase small subunit: Caur_0330.
  cis-(Homo)3-aconitate <=> (-)-threo-Iso(homo)3-citrate. cis-(Homo)3-aconitate + H2O <=> (-)-threo-Iso(homo)3-citrate (R10396, EC 4.2.1.114). Catalysed by methanogen homoaconitase large subunit: Caur_0329; methanogen homoaconitase small subunit: Caur_0330.
  (R)-(Homo)3-citrate <=> (-)-threo-Iso(homo)3-citrate (R10394, EC 4.2.1.114). Catalysed by methanogen homoaconitase large subunit: Caur_0329; methanogen homoaconitase small subunit: Caur_0330.
  5-Aminopentanoate <=> 5-Oxopentanoate. 5-Aminopentanoate + 2-Oxoglutarate <=> 5-Oxopentanoate + L-Glutamate (R02274, EC 2.6.1.48). Catalysed by 4-aminobutyrate aminotransferase / (S)-3-amino-2-methylpropionate transaminase / 5-aminovalerate transaminase: Caur_3362.
  5-Oxopentanoate <=> Glutarate. 5-Oxopentanoate + NAD+ + H2O <=> Glutarate + NADH + H+ (R02401, EC 1.2.1.20). Catalysed by succinate-semialdehyde dehydrogenase / glutarate-semialdehyde dehydrogenase: Caur_1375.
  Glutaryl-CoA <=> Crotonoyl-CoA. Glutaryl-CoA + Electron-transferring flavoprotein <=> Crotonoyl-CoA + Reduced electron-transferring flavoprotein + CO2 (R02488, EC 1.3.8.6). Catalysed by glutaryl-CoA dehydrogenase: Caur_3557, Caur_3845.
  trans-Cinnamate <=> cis-3-(3-Carboxyethenyl)-3,5-cyclohexadiene-1,2-diol. trans-Cinnamate + Oxygen + NADH + H+ <=> cis-3-(3-Carboxyethenyl)-3,5-cyclohexadiene-1,2-diol + NAD+ (R06783, EC 1.14.12.19). Catalysed by 3-phenylpropionate/trans-cinnamate dioxygenase ferredoxin component: Caur_3486.
  5-Carboxy-2-pentenoyl-CoA <=> (3S)-3-Hydroxyadipyl-CoA. 5-Carboxy-2-pentenoyl-CoA + H2O <=> (3S)-3-Hydroxyadipyl-CoA (R06942, EC 4.2.1.17). Catalysed by enoyl-CoA hydratase: Caur_0101.
  3-Oxoadipyl-CoA <=> Succinyl-CoA. Succinyl-CoA + Acetyl-CoA <=> CoA + 3-Oxoadipyl-CoA (R00829, EC 2.3.1.16). Catalysed by acetyl-CoA acyltransferase: Caur_3220.
  Acetate <=> Acetyl-CoA. ATP + Acetate + CoA <=> AMP + Diphosphate + Acetyl-CoA (R00235, EC 6.2.1.1). Catalysed by acetyl-CoA synthetase: Caur_0003.
  Formate + Tetrahydrofolate <=> 10-Formyltetrahydrofolate. Tetrahydrofolate + Formate + ATP <=> ADP + Orthophosphate + 10-Formyltetrahydrofolate (R00943, EC 6.3.4.3). Catalysed by formate--tetrahydrofolate ligase: Caur_2634.
  10-Formyltetrahydrofolate <=> 5,10-Methenyltetrahydrofolate. 5,10-Methenyltetrahydrofolate + H2O <=> 10-Formyltetrahydrofolate + H+ (R01655, EC 3.5.4.9). Catalysed by methylenetetrahydrofolate dehydrogenase (NADP+) / methenyltetrahydrofolate cyclohydrolase: Caur_3281.
  5,10-Methenyltetrahydrofolate <=> 5,10-Methylenetetrahydrofolate. 5,10-Methylenetetrahydrofolate + NADP+ <=> 5,10-Methenyltetrahydrofolate + NADPH (R01220, EC 1.5.1.5). Catalysed by methylenetetrahydrofolate dehydrogenase (NADP+) / methenyltetrahydrofolate cyclohydrolase: Caur_3281.
